HOT1A3_annotate_genome_nogap_model_SEED_model (wosnat/HOT1A3-model): Peptidoglycan biosynthesis
Organism: an organism or community that the file does not name
8 reactions and 6 genes.
The model file names no subsystems; reactions are grouped by the subsystem or pathway that their identifiers have in BiGG, VMH, KEGG or MetaCyc, so a group may be only a fragment of its pathway.

1. UDP N acetylmuramoyl L alanyl D glutamate L lysine gamma ligase ADP forming (rxn02009_c0), EC 6.3.2.7
   ATP + L-Lysine + UDP-N-acetylmuramoyl-L-alanyl-D-glutamate -> ADP + Phosphate + H+ + UDP-N-acetylmuramoyl-L-alanyl-D-glutamyl-L-lysine  (cytosol_0)
   Genes: ACZ81_RS14585

2. UDP-N-acetylmuramoyl-L-alanyl-D-glutamyl-L-lysine:alanyl-D-alanine (rxn03141_c0), EC 6.3.2.10
   ATP + Ala-Ala + UDP-N-acetylmuramoyl-L-alanyl-gamma-D-glutamyl-L-lysine -> ADP + Phosphate + H+ + UDPMurAc(oyl-L-Ala-D-gamma-Glu-L-Lys-D-Ala-D-Ala)  (cytosol_0)
   Genes: ACZ81_RS14785

3. UDPMurAcoyl L Ala D gamma Glu L Lys D Ala D Ala undecaprenyl phosphate phospho N acetylmuramoyl pentapeptide transferase (rxn03903_c0), EC 2.7.8.13
   Undecaprenylphosphate + UDPMurAc(oyl-L-Ala-D-gamma-Glu-L-Lys-D-Ala-D-Ala) <-> UMP + MurAc(oyl-L-Ala-D-gamma-Glu-L-Lys-D-Ala-D-Ala)-diphospho- undecaprenol  (cytosol_0)
   Genes: ACZ81_RS14780

4. UDP N acetylmuramoyl L alanyl gamma D glutamyl meso 2 6 diaminopimeloyl D alanyl D alanine undecaprenyl phosphate phospho N acetylmuramoyl pentapeptide transferase (rxn03904_c0), EC 2.7.8.13
   Undecaprenylphosphate + UDP-N-acetylmuramoyl-L-alanyl-D-glutamyl-6-carboxy-L-lysyl-D-alanyl- D-alanine <-> UMP + Undecaprenyl-diphospho-N-acetylmuramoyl-L-alanyl-D-glutamyl-meso-2-6-diaminopimeloyl-D-alanyl-D-alanine  (cytosol_0)
   Genes: ACZ81_RS14780

5. UDP N acetyl D glucosamine undecaprenyl diphospho N acetylmuramoyl L alanyl gamma D glutamyl meso 2 6 diaminopimeloyl D alanyl D alanine 4 beta N acetylglucosaminlytransferase (rxn03408_c0), EC 2.4.1.227
   UDP-N-acetylglucosamine + Undecaprenyl-diphospho-N-acetylmuramoyl-L-alanyl-D-glutamyl-meso-2-6-diaminopimeloyl-D-alanyl-D-alanine <-> UDP + Undecaprenyl-diphospho-N-acetylmuramoyl--N-acetylglucosamine-L-ala-D-glu-meso-2-6-diaminopimeloyl-D-ala-D-ala  (cytosol_0)
   Genes: ACZ81_RS14765

6. UDP N acetyl D glucosamine N acetyl alpha D muramyloyl L Ala gamma D Glu L Lys D Ala D Ala diphosphoundecaprenol 4 beta N acetylglucosaminlytransferase (rxn03933_c0), EC 2.4.1.227
   UDP-N-acetylglucosamine + MurAc(oyl-L-Ala-D-gamma-Glu-L-Lys-D-Ala-D-Ala)-diphospho- undecaprenol <-> UDP + Undecaprenyl-diphospho-N-acetylmuramoyl-(N-acetylglucosamine)-L-alanyl-gamma-D-glutamyl-L-lysyl-D-alanyl-D-alanine  (cytosol_0)
   Genes: ACZ81_RS14765

7. Undecaprenyl diphospho N acetylmuramoyl N acetylglucosamine L alanyl gamma D glutamyl L lysyl D alanyl D alanine ammonia ligase ADP forming (rxn03407_c0), EC 6.3.5.-
   ATP + NH3 + Undecaprenyl-diphospho-N-acetylmuramoyl-(N-acetylglucosamine)-L-alanyl-gamma-D-glutamyl-L-lysyl-D-alanyl-D-alanine -> ADP + Phosphate + H+ + Undecaprenyl-diphospho-N-acetylmuramoyl-(N-acetylglucosamine)-L-alanyl-D-isoglutaminyl-L-lysyl-D-alanyl-D-alanine  (cytosol_0)
   Genes: ACZ81_RS15550

8. Undecaprenyl-diphosphate phosphohydrolase (rxn03901_c0), EC 3.6.1.27
   H2O + Bactoprenyl diphosphate -> Phosphate + 2 H+ + Undecaprenylphosphate  (cytosol_0)
   Genes: ACZ81_RS03305

Genes: ACZ81_RS14765, ACZ81_RS14780, ACZ81_RS14585, ACZ81_RS15550, ACZ81_RS14785, ACZ81_RS03305